# Arginine biosynthesis - Mycobacterium sp. VKM Ac-1817D
KEGG pathway myv00220
Organism: Mycobacterium sp. VKM Ac-1817D (Prokaryotes > Bacteria > Actinomycetota > Mycobacterium)
Projected from a reference pathway through KEGG orthologs, so not all of it need apply to this organism.
Class: Metabolism > Amino acid metabolism

[Ornithine biosynthesis, glutamate => ornithine (module M00028, complete in this genome)]
1. L-Glutamate => N-Acetyl-L-glutamate. Acetyl-CoA + L-Glutamate <=> CoA + N-Acetyl-L-glutamate (R00259, EC 2.3.1.1). Catalysed by amino-acid N-acetyltransferase: G155_12695; glutamate N-acetyltransferase / amino-acid N-acetyltransferase: G155_17185; N-acetylglutamate synthase: G155_04505.
2. N-Acetyl-L-glutamate => N-Acetyl-L-glutamate 5-phosphate. ATP + N-Acetyl-L-glutamate <=> ADP + N-Acetyl-L-glutamate 5-phosphate (R02649, EC 2.7.2.8). Catalysed by acetylglutamate kinase: G155_17180.
3. N-Acetyl-L-glutamate 5-phosphate => N-Acetyl-L-glutamate 5-semialdehyde. N-Acetyl-L-glutamate 5-semialdehyde + Orthophosphate + NADP+ <=> N-Acetyl-L-glutamate 5-phosphate + NADPH + H+ (R03443, EC 1.2.1.38). Catalysed by N-acetyl-gamma-glutamyl-phosphate reductase: G155_17190.
4. N-Acetyl-L-glutamate 5-semialdehyde => N-Acetylornithine. N-Acetylornithine + 2-Oxoglutarate <=> N-Acetyl-L-glutamate 5-semialdehyde + L-Glutamate (R02283, EC 2.6.1.11). Catalysed by acetylornithine/N-succinyldiaminopimelate aminotransferase: G155_17175.
5. N-Acetylornithine <=> L-Ornithine. N-Acetylornithine + L-Glutamate <=> L-Ornithine + N-Acetyl-L-glutamate (R02282, EC 2.3.1.35). Catalysed by glutamate N-acetyltransferase / amino-acid N-acetyltransferase: G155_17185.

[Ornithine-ammonia cycle (module M00978, complete in this genome)]
1. Ammonia => L-Glutamine. ATP + L-Glutamate + Ammonia <=> ADP + Orthophosphate + L-Glutamine (R00253, EC 6.3.1.2). Catalysed by glutamine synthetase: G155_02210, G155_07915, G155_12225, G155_18365, G155_18395, G155_27890.
2. L-Glutamine => Carbamoyl phosphate. 2 ATP + L-Glutamine + HCO3- + H2O <=> 2 ADP + Orthophosphate + L-Glutamate + Carbamoyl phosphate (R00575, EC 6.3.5.5). Catalysed by carbamoyl-phosphate synthase large subunit: carB (G155_13875); carbamoyl-phosphate synthase small subunit: G155_13870.
3. Carbamoyl phosphate => L-Citrulline. Carbamoyl phosphate + L-Ornithine <=> Orthophosphate + L-Citrulline (R01398, EC 2.1.3.3). Catalysed by ornithine carbamoyltransferase: G155_17170.
4. L-Citrulline => N-(L-Arginino)succinate. ATP + L-Citrulline + L-Aspartate <=> AMP + Diphosphate + N-(L-Arginino)succinate (R01954, EC 6.3.4.5). Catalysed by argininosuccinate synthase: G155_17160.
5. N-(L-Arginino)succinate => L-Arginine. N-(L-Arginino)succinate <=> Fumarate + L-Arginine (R01086, EC 4.3.2.1). Catalysed by argininosuccinate lyase: G155_17155.
6. L-Arginine => CO2 + Ammonia. L-Arginine + 2 H2O <=> L-Ornithine + CO2 + 2 Ammonia (R13308, EC 3.5.3.27). Catalysed by arginine dihydrolase: G155_07095.

[Further reactions]
- L-Glutamate <=> Ammonia. L-Glutamate + NAD+ + H2O <=> 2-Oxoglutarate + Ammonia + NADH + H+ (R00243, EC 1.4.1.2, 1.4.1.3). Catalysed by glutamate dehydrogenase (NAD(P)+): G155_23020; glutamate dehydrogenase: G155_19865.
- L-Glutamate <=> Ammonia. L-Glutamate + NADP+ + H2O <=> 2-Oxoglutarate + Ammonia + NADPH + H+ (R00248, EC 1.4.1.3, 1.4.1.4). Catalysed by glutamate dehydrogenase (NAD(P)+): G155_23020; glutamate dehydrogenase (NADP+): G155_24065.
- L-Arginine <=> L-Citrulline. L-Arginine + H2O <=> L-Citrulline + Ammonia (R00552, EC 3.5.3.6). Catalysed by arginine deiminase: G155_24105.
- L-Glutamine => Ammonia. L-Glutamine + H2O <=> L-Glutamate + Ammonia (R00256, EC 3.5.1.2). Catalysed by glutaminase: G155_02215, G155_21240; phosphoribosylformylglycinamidine synthase subunit PurQ / glutaminase: G155_05295.
- Urea <=> Urea-1-carboxylate. ATP + Urea + HCO3- <=> ADP + Orthophosphate + Urea-1-carboxylate (R00774, EC 6.3.4.6). Catalysed by urea/guanidine carboxylase: G155_10510.
- Urea-1-carboxylate => CO2. Urea-1-carboxylate + H2O <=> 2 CO2 + 2 Ammonia (R00005, EC 3.5.1.54). Catalysed by allophanate hydrolase: G155_10515.
- Urea => Ammonia + HCO3-. Urea + 2 H2O <=> HCO3- + 2 Ammonia (R13420, EC 3.5.1.5). Catalysed by urease subunit alpha: ureC (G155_16475); urease subunit beta: ureB (G155_16480); urease subunit gamma: G155_16485.
- 2-Oxoglutarate => L-Glutamate. L-Alanine + 2-Oxoglutarate <=> Pyruvate + L-Glutamate (R00258, EC 2.6.1.2). Catalysed by alanine-synthesizing transaminase: G155_03425.

[Modules complete in this genome]
- Ornithine biosynthesis, glutamate => ornithine (M00028)
- Arginine biosynthesis, ornithine => arginine (M00844)
- Ornithine-ammonia cycle (M00978)
